Synthesis and degradation of ketone bodies in Streptococcus pneumoniae (strain AP200)
Subsystem of Path2Models BMID000000142041, a genome-scale metabolic model of Streptococcus pneumoniae (strain AP200). It holds 2 reactions and 1 gene.
The model assigns no subsystems; reactions are grouped by the KEGG pathway of their KEGG reaction, so a group may be only a fragment of its pathway. Arrows are two-way because the pipeline did not curate directions.

1. acetyl-CoA:acetoacetyl-CoA C-acetyltransferase (thioester-hydrolysing, carboxymethyl-forming) (MNXR2982_i), EC 2.3.3.10, 4.1.3.5
   H(+) + CoA + (3S)-3-hydroxy-3-methylglutaryl-CoA(5-) <=> acetoacetyl-CoA(4-) + H2O + acetyl-CoA(4-)  (intracellular)
   Genes: SPAP_1732

2. (S)-3-hydroxy-3-methylglutaryl-CoA acetoacetate-lyase (acetyl-CoA-forming) (MNXR2984_i), EC 4.1.3.4
   acetoacetate + acetyl-CoA(4-) <=> (3S)-3-hydroxy-3-methylglutaryl-CoA(5-)  (intracellular)